One subsystem of 140 (SBRG/bigg_models), a genome-scale metabolic model of an organism or community that the file does not name: 10 reactions and 9 genes.

- ATP + alpha-D-Ribose 5-phosphate <=> 5-Phospho-alpha-D-ribose 1-diphosphate + H+ + AMP in the cytosol. Phosphoribosylpyrophosphate synthetase (EC 2.7.6.1), encoded by ECO26_1720.
- ATP + 5-Phospho-alpha-D-ribose 1-diphosphate => 1-(5-Phosphoribosyl)-ATP + Diphosphate in the cytosol. ATP phosphoribosyltransferase (EC 2.4.2.17), encoded by ECO26_2930.
- H2O + 1-(5-Phosphoribosyl)-ATP => H+ + 1-(5-Phosphoribosyl)-AMP + Diphosphate in the cytosol. Phosphoribosyl-ATP pyrophosphatase (EC 3.6.1.31), encoded by ECO26_2937.
- H2O + 1-(5-Phosphoribosyl)-AMP => 1-(5-Phosphoribosyl)-5-[(5-phosphoribosylamino)methylideneamino]imidazole-4-carboxamide in the cytosol. Phosphoribosyl-AMP cyclohydrolase (EC 3.5.4.19), encoded by ECO26_2937.
- 1-(5-Phosphoribosyl)-5-[(5-phosphoribosylamino)methylideneamino]imidazole-4-carboxamide <=> 5-[(5-phospho-1-deoxyribulos-1-ylamino)methylideneamino]-1-(5-phosphoribosyl)imidazole-4-carboxamide in the cytosol. 1-(5-phosphoribosyl)-5-[(5-phosphoribosylamino)methylideneamino)imidazole-4-carboxamide isomerase (EC 5.3.1.16), encoded by ECO26_2935.
- 5-[(5-phospho-1-deoxyribulos-1-ylamino)methylideneamino]-1-(5-phosphoribosyl)imidazole-4-carboxamide + L-Glutamine => L-Glutamate + 5-Amino-1-(5-Phospho-D-ribosyl)imidazole-4-carboxamide + H+ + D-erythro-1-(Imidazol-4-yl)glycerol 3-phosphate in the cytosol. Imidazole-glycerol-3-phosphate synthase (EC 2.4.2.-, 4.1.3.-, 4.3.2.), encoded by ECO26_2934 and ECO26_2936.
- D-erythro-1-(Imidazol-4-yl)glycerol 3-phosphate => H2O + 3-(Imidazol-4-yl)-2-oxopropyl phosphate in the cytosol. Imidazoleglycerol-phosphate dehydratase (EC 4.2.1.19), encoded by ECO26_2933.
- L-Glutamate + 3-(Imidazol-4-yl)-2-oxopropyl phosphate => 2-Oxoglutarate + L-Histidinol phosphate in the cytosol. Histidinol-phosphate transaminase (EC 2.6.1.9), encoded by ECO26_2932.
- H2O + L-Histidinol phosphate => Phosphate + L-Histidinol in the cytosol. Histidinol-phosphatase (EC 3.1.3.15), encoded by ECO26_2933.
- H2O + L-Histidinol + 2 NAD+ => 2 NADH + L-Histidine + 3 H+ in the cytosol. Histidinol dehydrogenase (EC 1.1.1.23), encoded by ECO26_2931.

Subsystem: Histidine Metabolism